GEM-MIT1002_RAST_SEED_model (C-CoMP-STC/GEM-mit1002): Exchange and demand reactions
Organism: Alteromonas macleodii
74 reactions.

Boundary reactions, extracellular_0, both ways: H+; Fumarate; Succinate; ARSENOBETAINE; PPi; L-Proline; Na+; H2O; L-Leucine; (R)-3-Hydroxybutanoate; NH3; Glycerol; Palmitate; D-Glucose; Deoxycytidine; Xylose; L-Aspartate; L-Alanine; XAN; Allantoin; D-Alanine; Galactose; Cytosine; Glycine; Mg; Thiamin; Acetoacetate; Butyrate; L-Lactate; Phosphate; Sulfate; fe3; BET; Myristic acid; Mn2+; L-Glutamate; HYXN; L-Isoleucine; K+; O2; Choline; Uracil; L-Valine; ocdca; Methanol; CO2; Enterobactin; Fe-enterochlin; Niacin; Riboflavin; L-Threonine; L-Tyrosine; L-Methionine; Heme; PAN; L-Lysine; L-Glutamine; Cbl; L-Asparagine; BIOT; L-Tryptophan; Pyridoxal; L-Histidine; L-Cysteine; S-Adenosyl-L-methionine; L-Arginine; L-Phenylalanine; Spermidine; Putrescine; Folate; L-Serine.

Boundary reactions, cytosol_0, both ways: glycogen(n-1); S-Adenosyl-4-methylthio-2-oxobutanoate; Biomass.